One subsystem of CG (cumbof/muODE), a genome-scale metabolic model of an organism or community that the file does not name: 12 reactions and 3 genes.

1. Adenosine:phosphate alpha-D-ribosyltransferase, EC 2.4.2.1
   Phosphate + Adenosine <=> Adenine + Ribose 1-phosphate  (cytosol)
   Genes: CP102272_1_3003 or CP102272_1_5099

2. Deoxyadenosine:orthophosphate ribosyltransferase, EC 2.4.2.1
   Phosphate + Deoxyadenosine <=> Adenine + deoxyribose-1-phosphate  (cytosol)
   Genes: CP102272_1_3003 or CP102272_1_5099

3. Deoxyguanosine:orthophosphate ribosyltransferase, EC 2.4.2.1
   Phosphate + Deoxyguanosine <=> Guanine + deoxyribose-1-phosphate  (cytosol)
   Genes: CP102272_1_3003 or CP102272_1_5099

4. guanosine:phosphate alpha-D-ribosyltransferase, EC 2.4.2.1
   Phosphate + Guanosine <=> Ribose 1-phosphate + Guanine  (cytosol)
   Genes: CP102272_1_3003 or CP102272_1_5099

5. inosine:phosphate alpha-D-ribosyltransferase, EC 2.4.2.1
   Phosphate + Inosine <=> Ribose 1-phosphate + HYXN  (cytosol)
   Genes: CP102272_1_3003 or CP102272_1_5099

6. Deoxyinosine:orthophosphate ribosyltransferase, EC 2.4.2.1
   Phosphate + Deoxyinosine <=> HYXN + deoxyribose-1-phosphate  (cytosol)
   Genes: CP102272_1_3003 or CP102272_1_5099

7. deoxyuridine:orthophosphate 2-deoxy-D-ribosyltransferase, EC 2.4.2.3, 2.4.2.2
   Phosphate + Deoxyuridine <=> Uracil + deoxyribose-1-phosphate  (cytosol)
   Genes: CP102272_1_3003 or CP102272_1_5099

8. purine-nucleoside:phosphate ribosyltransferase, EC 2.4.2.1
   Phosphate + Nebularine <=> Ribose 1-phosphate + Purine  (cytosol)
   Genes: CP102272_1_3003 or CP102272_1_5099

9. N-Ribosylnicotinamide:orthophosphate ribosyltransferase, EC 2.4.2.1
   Phosphate + N-Ribosylnicotinamide => H+ + Ribose 1-phosphate + Nicotinamide  (cytosol)
   Genes: CP102272_1_3003 or CP102272_1_5099

10. Nicotinate D-ribonucleoside:orthophosphate ribosyltransferase, EC 2.4.2.1
   Phosphate + Nicotinate D-ribonucleoside => H+ + Ribose 1-phosphate + Niacin  (cytosol)
   Genes: CP102272_1_3003 or CP102272_1_5099

11. Xanthosine:orthophosphate ribosyltransferase, EC 2.4.2.1
   Phosphate + Xanthosine => Ribose 1-phosphate + XAN  (cytosol)
   Genes: CP102272_1_3003 or CP102272_1_5099

12. fluoroacetaldehyde:NAD+ oxidoreductase, EC 1.2.1.69
   H2O + NAD + Fluoroacetaldehyde <=> 2 H+ + NADH + HFA  (cytosol)
   Genes: CP102272_1_873

Genes: CP102272_1_3003, CP102272_1_5099, CP102272_1_873

Subsystem: fluoroacetate and fluorothreonine biosynthesis